Folate biosynthesis in Fusobacterium nucleatum subsp. nucleatum ATCC 23726
Subsystem of 525283.9 (emmamglass/Bacterial_Pathogens_GENRE_Database), a genome-scale metabolic model of Fusobacterium nucleatum subsp. nucleatum ATCC 23726. It holds 15 reactions and 13 genes.
The model file names no subsystems; reactions are grouped by the subsystem or pathway that their identifiers have in BiGG, VMH, KEGG or MetaCyc, so a group may be only a fragment of its pathway.
The model names genes by KEGG entries, such as fnu:FN0071. These are probably homologs, not this organism's own genes.

1. Gtp 8,9-Hydrolase (rxn00302_c), EC 3.5.4.16
   H2O + GTP → Formamidopyrimidine nucleoside triphosphate + H+  (cytosol)
   Genes: fnu:FN0071 or fhw:RN87_10640

2. Formamidopyrimidine Nucleoside Triphosphate Amidohydrolase (rxn03419_c), EC 3.5.4.16
   H2O + Formamidopyrimidine nucleoside triphosphate ⇌ 2,5-Diaminopyrimidine nucleoside triphosphate + Formate + H+  (cytosol)
   Genes: fnu:FN0071 or fhw:RN87_10640

3. 2,5-Diaminopyrimidine Nucleoside Triphosphate Mutase (rxn03421_c), EC 3.5.4.16
   2,5-Diaminopyrimidine nucleoside triphosphate ⇌ 2,5-Diamino-6-(5'-triphosphoryl-3',4'-trihydroxy-2'-oxopentyl)- amino-4-oxopyrimidine  (cytosol)
   Genes: fnu:FN0071 or fhw:RN87_10640

4. 2-Amino-4-Hydroxy-6-(Erythro-1,2,3-Trihydroxypropyl) Dihydropteridine Triphosphate Hydrolase (rxn03174_c), EC 3.5.4.16
   2,5-Diamino-6-(5'-triphosphoryl-3',4'-trihydroxy-2'-oxopentyl)- amino-4-oxopyrimidine → 7,8-Dihydroneopterin 3'-triphosphate + H2O  (cytosol)
   Genes: fnu:FN0071 or fhw:RN87_10640

5. Dihydroneopterin triphosphate pyrophosphatase (rxn03173_c), EC 3.6.1.-, 3.6.1.67
   H2O + 7,8-Dihydroneopterin 3'-triphosphate → Dihydroneopterin phosphate + PPi + H+  (cytosol)
   Genes: bif:N288_11145

6. Molybdenum Cofactor Biosynthesis Protein 1 (rxn24829_c), EC 4.1.99.18
   H2O + GTP → 8-amino-2,12,12-trihydroxy-4,4a,5a,6,9,10,11,11a,12,12a-decahydro-[1,3,2]dioxaphosphinino[4',5':5,6]pyrano[3,2-g]pteridine 2-oxide + PPi + H+  (cytosol)
   Genes: rop:ROP_pKNR-00980 or peg:E5R92_02260

7. Aminodeoxychorismate Synthase (rxn20499_c), EC 2.6.1.85
   Chorismate + L-Glutamine ⇌ ADC + L-Glutamate  (cytosol)
   Genes: fnu:FN1730 or fnu:FN1731

8. Folylpolyglutamate synthase (rxn30129_c), EC 6.3.2.17
   ATP + L-Glutamate + Tetrahydrofolate ⇌ THF-L-glutamate + ADP + Phosphate + H+  (cytosol)
   Genes: fnu:FN1014 or fmo:C4N19_06815 or erm:EYR00_09860

9. Tetrahydrofolyl-[Glu](n):L-glutamate gamma-ligase (ADP-forming) (rxn15454_c), EC 6.3.2.17
   ATP + L-Glutamate ⇌ ADP + Phosphate + THF-L-glutamate  (cytosol)
   Genes: fnu:FN1014 or fmo:C4N19_06815 or erm:EYR00_09860

10. 7,8-dihydrofolate synthetase (rxn19488_c), EC 6.3.2.12, 6.3.2.17
   Dihydropteroate + ATP + L-Glutamate → Dihydrofolate + ADP + Phosphate + H+  (cytosol)
   Genes: fnu:FN1014 or fmo:C4N19_06815 or erm:EYR00_09860

11. Aminodeoxychorismate Lyase (rxn19071_c), EC 4.1.3.38
   ADC → Pyruvate + H+ + ABEE  (cytosol)
   Genes: fnu:FN1729

12. (2-amino-4-hydroxy-7,8-dihydropteridin-6-yl)methyl-diphosphate:4-aminobenzoate 2-amino-4-hydroxydihydropteridine-6-methenyltransferase (rxn30380_c), EC 2.5.1.15
   ABEE + 2-Amino-4-hydroxy-6-hydroxymethyl-7-8-dihydropteridinediphosphate → PPi + Dihydropteroate  (cytosol)
   Genes: fnu:FN0073

13. 2-Amino-4-hydroxy-6-hydroxymethyl-7,8-dihydropteridine:4- (rxn30369_c), EC 2.5.1.15
   6-hydroxymethyl dihydropterin + ABEE ⇌ H2O + Dihydropteroate  (cytosol)
   Genes: fnu:FN0073

14. Dihydroneopterin Aldolase (rxn30368_c), EC 4.1.2.25
   Dihydroneopterin ⇌ Glycolaldehyde + 6-hydroxymethyl dihydropterin  (cytosol)
   Genes: fnu:FN0072

15. 2-amino-4-hydroxy-6-hydroxymethyldihydropteridine diphosphokinase (rxn30396_c), EC 2.7.6.3
   ATP + 6-hydroxymethyl dihydropterin ⇌ AMP + 2 H+ + 2-Amino-4-hydroxy-6-hydroxymethyl-7-8-dihydropteridinediphosphate  (cytosol)
   Genes: fnu:FN0072